Unassigned in Pseudomonas aeruginosa PA21 ST175
Subsystem of AGORA2 Pseudomonas aeruginosa PA21 ST175, a genome-scale metabolic model of Pseudomonas aeruginosa PA21 ST175, version 2.01. It holds 5 reactions and 9 genes.
Reactions are grouped by the subsystem they have in other AGORA2 strains.

1. Propanoate:CoA ligase (AMP-forming) irreversible
   ATP + H+ + Propionate → Propinol adenylate + Diphosphate  (cytoplasm)
   Genes: H123_RS23590 or H123_RS00560 or WP_003095161.1 or WP_003110260.1

2. Propinol Adenylate:Coa Ligase (AMP-Forming) Ec:6.2.1.17 Ec:6.2.1.1
   Propinol adenylate + CoA ⇌ AMP + H+ + Propanoyl-CoA  (cytoplasm)
   Genes: H123_RS23590 or H123_RS00560 or WP_003095161.1 or WP_003110260.1
   MetaNetX MNXR5630

3. ATP:(R)-Glycerate 3-Phosphotransferase Ec:2.7.1.31
   ATP + D-glycerate → 3-Phospho-D-glycerate + ADP + H+  (cytoplasm)
   Genes: H123_RS03735 or H123_RS01940 or H123_RS18935
   MetaNetX MNXR2756

4. Isocitrate:NADP+ Oxidoreductase (Decarboxylating) Ec:1.1.1.42
   Isocitrate + NADP+ ⇌ oxalatosuccinate(3-) + H+ + NADPH  (cytoplasm)
   Genes: H123_RS15900 or H123_RS15905
   KEGG R01899; MetaNetX MNXR105340

5. Oxalosuccinate:NADP+ Oxidoreductase (Decarboxylating) Ec:1.1.1.42
   oxalatosuccinate(3-) + H+ → 2-Oxoglutarate + CO2  (cytoplasm)
   Genes: H123_RS15905 or H123_RS15900
   KEGG R00268; MetaNetX MNXR105305